One subsystem of Path2Models BMID000000141413, a genome-scale metabolic model of Francisella tularensis subsp. tularensis TI0902: 3 reactions and 1 gene.
The model assigns no subsystems; reactions are grouped by the KEGG pathway of their KEGG reaction, so a group may be only a fragment of its pathway. Arrows are two-way because the pipeline did not curate directions.

reaction | equation | compartment | EC | gene rule | PMID
ATP:sulfate adenylyltransferase | H(+) + ATP + sulfate <-> diphosphate(3-) + adenosine 5'-phosphosulfate | intracellular | 2.7.7.4 | FTV_1006 | -
ADP:sulfate adenylyltransferase | H(+) + sulfate + ADP <-> adenosine 5'-phosphosulfate + phosphate | intracellular | 2.7.7.5 | FTV_1006 | -
Adenylylsulfate sulfohydrolase | H2O + adenosine 5'-phosphosulfate <-> 2 H(+) + AMP + sulfate | intracellular | 3.6.2.1 | FTV_1006 | -

Subsystem: Sulfur metabolism